Cardiolipin Biosynthesis CL(i-14:0/i-12:0/a-25:0/a-15:0) (SMP0061739, PW062691)

Organism: Homo sapiens
Category: Metabolite Pathway / Disease

Summary
Cardiolipin (CL) is an important component of the inner mitochondrial membrane where it constitutes about 20% of the total lipid composition. It is essential for the optimal function of numerous enzymes that are involved in mitochondrial energy metabolism. (Wikipedia) Cardiolipin biosynthesis occurs mainly in the mitochondria, but there also exists an alternative synthesis route for CDP-diacylglycerol that takes place in the endoplasmic reticulum. This second route may supplement this pathway. All membrane-localized enzymes are coloured dark green in the image. First, dihydroxyacetone phosphate (or glycerone phosphate) from glycolysis is used by the cytosolic enzyme glycerol-3-phosphate dehydrogenase [NAD(+)] to synthesize sn-glycerol 3-phosphate. Second, the mitochondrial outer membrane enzyme glycerol-3-phosphate acyltransferase esterifies an acyl-group to the sn-1 position of sn-glycerol 3-phosphate to form 1-acyl-sn-glycerol 3-phosphate (lysophosphatidic acid or LPA). Third, the enzyme 1-acyl-sn-glycerol-3-phosphate acyltransferase converts LPA into phosphatidic acid (PA or 1,2-diacyl-sn-glycerol 3-phosphate) by esterifying an acyl-group to the sn-2 position of the glycerol backbone. PA is then transferred to the inner mitochondrial membrane to continue cardiolipin synthesis. Fourth, magnesium-dependent phosphatidate cytidylyltransferase catalyzes the conversion of PA into CDP-diacylglycerol. Fifth, CDP-diacylglycerol--glycerol-3-phosphate 3-phosphatidyltransferase synthesizes phosphatidylglycerophosphate (PGP). Sixth, phosphatidylglycerophosphatase and protein-tyrosine phosphatase dephosphorylates PGP to form phosphatidylglycerol (PG). Last, cardiolipin synthase catalyzes the synthesis of cardiolipin by transferring a phosphatidyl group from a second CDP-diacylglycerol to PG. It requires a divalent metal cation cofactor. Newly synthesized cardiolipins undergo remodeling, a process carried out by the enzyme tafazzin. A mutated tafazzin gene disrupts this post-synthetic remodeling and causes Barth syndrome (BTHS), an X-linked human disease (PMID: 16973164). BTHS patients seem to lack acyl specificity and consequently, many potential cardiolipin species can exist (PMID: 16226238).

Reactions
1. NADH + Dihydroxyacetone phosphate + Hydrogen Ion => NAD + Glycerol 3-phosphate; enzyme: Glycerol-3-phosphate dehydrogenase [NAD(+)], cytoplasmic (GPD1)
2. Isotetradecanoyl-CoA + Glycerol 3-phosphate => Coenzyme A + LPA(i-14:0/0:0); enzyme: Glycerol-3-phosphate acyltransferase 1, mitochondrial (GPAM)
3. LPA(i-14:0/0:0) + Isododecanoyl-CoA => Coenzyme A + PA(i-14:0/i-12:0); enzyme: 1-acyl-sn-glycerol-3-phosphate acyltransferase epsilon (AGPAT5)
4. PA(i-14:0/i-12:0) + Cytidine triphosphate => CDP-DG(i-14:0/i-12:0) + Pyrophosphate; enzyme: Phosphatidate cytidylyltransferase 2 (CDS2); EC 2.7.7.41
5. CDP-DG(i-14:0/i-12:0) + Glycerol 3-phosphate => Cytidine monophosphate + PGP(i-14:0/i-12:0); enzyme: CDP-diacylglycerol--glycerol-3-phosphate 3-phosphatidyltransferase, mitochondrial (PGS1); EC 2.7.8.5
6. Water + PGP(i-14:0/i-12:0) => PG(i-14:0/i-12:0) + Phosphate; enzyme: Phosphatidylglycerophosphatase and protein-tyrosine phosphatase 1 (PTPMT1)
7. PG(i-14:0/i-12:0) + CDP-DG(a-25:0/a-15:0) => Cytidine monophosphate + CL(i-14:0/i-12:0/a-25:0/a-15:0); enzyme: Cardiolipin synthase (CRLS1)

Linked pathways
Glycolysis via Dihydroxyacetone phosphate

Proteins
Phosphatidate cytidylyltransferase 2 (CDS2, O95674); Cardiolipin synthase (CRLS1, Q9UJA2); CDP-diacylglycerol--glycerol-3-phosphate 3-phosphatidyltransferase, mitochondrial (PGS1, Q32NB8); Glycerol-3-phosphate acyltransferase 1, mitochondrial (GPAM, Q9HCL2); Glycerol-3-phosphate dehydrogenase [NAD(+)], cytoplasmic (GPD1, P21695); Phosphatidylglycerophosphatase and protein-tyrosine phosphatase 1 (PTPMT1, Q8WUK0); 1-acyl-sn-glycerol-3-phosphate acyltransferase epsilon (AGPAT5, Q9NUQ2)

Metabolites
CDP-DG(a-25:0/a-15:0); CDP-DG(i-14:0/i-12:0); CL(i-14:0/i-12:0/a-25:0/a-15:0); Coenzyme A; Cytidine monophosphate; Cytidine triphosphate; Dihydroxyacetone phosphate; Glycerol 3-phosphate; Hydrogen Ion; Isododecanoyl-CoA; Isotetradecanoyl-CoA; LPA(i-14:0/0:0); NAD; NADH; PA(i-14:0/i-12:0); PG(i-14:0/i-12:0); PGP(i-14:0/i-12:0); Phosphate; Pyrophosphate; Water

References
PMID 16678169, PMID 21173190, PMID 22409430, PMID 18238778, PMID 16460752, PMID 24549054, PMID 7772607, PMID 14702039, PMID 17974005